Roseibacterium-elongatum (paromita98/RECONSTRUCTION-OF-GENOME-SCALE-METABOLIC-MODEL): ethanol degradation IV
Organism: Roseicyclus elongatus
29 reactions and 15 genes.

- 2 H2O2 -> 2 H2O + O2 in the cytosol. hydrogen-peroxide:hydrogen-peroxide oxidoreductase (EC 1.11.1.6, 1.11.1.21), encoded by NZ_CP004372_1_3104481_3102337. KEGG R00009; MetaNetX MNXR96455.
- H2O + NADP + 2,5-Dioxopentanoate <-> 2 H+ + 2-Oxoglutarate + NADPH in the cytosol. 2,5-dioxopentanoate:NADP+ 5-oxidoreductase (EC 1.2.1.3, 1.1.1.70), encoded by NZ_CP004372_1_1262271_1260901 or NZ_CP004372_1_2198519_2197092 or NZ_CP004372_1_3537424_3536006 or NZ_CP004372_1_561584_560139 or NZ_CP004372_1_776110_774680. KEGG R00264; MetaNetX MNXR106443.
- H2O2 + Methanol -> 2 H2O + Formaldehyde in the cytosol. methanol:hydrogen-peroxide oxidoreductase (EC 1.11.1.6, 1.11.1.21), encoded by NZ_CP004372_1_3104481_3102337. KEGG R00602; MetaNetX MNXR103159.
- H2O + NAD + Acetaldehyde -> 2 H+ + NADH + Acetate in the cytosol. Acetaldehyde:NAD+ oxidoreductase (EC 1.2.1.3, 1.1.1.70), encoded by NZ_CP004372_1_1262271_1260901 or NZ_CP004372_1_1632638_1631514 or NZ_CP004372_1_2198519_2197092 or NZ_CP004372_1_3537424_3536006 or NZ_CP004372_1_561584_560139 or NZ_CP004372_1_776110_774680. KEGG R00710; MetaNetX MNXR95749.
- ATP + CoA + Acetate -> PPi + H+ + AMP + Acetyl-CoA in the cytosol. Acetate:CoA ligase (AMP-forming) (EC 6.2.1.1), encoded by NZ_CP004372_1_2118668_2117061 or NZ_CP004372_1_3227041_3228984 or NZ_CP004372_1_3516932_3515064 or NZ_CP004372_1_549935_551833. KEGG R00235; MetaNetX MNXR95413.
- ATP + Acetate -> PPi + Acetyl adenylate in the cytosol. ATP:acetate adenylyltransferase (EC 6.2.1.1), encoded by NZ_CP004372_1_2118668_2117061 or NZ_CP004372_1_3227041_3228984 or NZ_CP004372_1_3516932_3515064 or NZ_CP004372_1_549935_551833. KEGG R00316; MetaNetX MNXR105307.
- CoA + Acetyl adenylate -> H+ + AMP + Acetyl-CoA in the cytosol. acetyl adenylate:CoA acetyltransferase (EC 6.2.1.1), encoded by NZ_CP004372_1_2118668_2117061 or NZ_CP004372_1_3227041_3228984 or NZ_CP004372_1_3516932_3515064 or NZ_CP004372_1_549935_551833. KEGG R00236; MetaNetX MNXR105304.
- 2 H+ + NADH + beta-Alanine <-> H2O + NAD + 3-Aminopropanal in the cytosol. 3-aminopropanal:NAD+ oxidoreductase (EC 1.2.1.3, 1.1.1.70), encoded by NZ_CP004372_1_1262271_1260901 or NZ_CP004372_1_1632638_1631514 or NZ_CP004372_1_2198519_2197092 or NZ_CP004372_1_3537424_3536006 or NZ_CP004372_1_561584_560139 or NZ_CP004372_1_776110_774680. KEGG R00904; MetaNetX MNXR95748.
- H2O + NAD + D-Glyceraldehyde -> 2 H+ + NADH + Glycerate in the cytosol. D-Glyceraldehyde:NAD+ oxidoreductase (EC 1.2.1.3, 1.1.1.70), encoded by NZ_CP004372_1_1262271_1260901 or NZ_CP004372_1_2198519_2197092 or NZ_CP004372_1_3537424_3536006 or NZ_CP004372_1_561584_560139 or NZ_CP004372_1_776110_774680. KEGG R01752; MetaNetX MNXR100310.
- H2O + NADP + 4-Aminobutanal -> 2 H+ + NADPH + GABA in the cytosol. 4-Aminobutyraldehyde:NAD+ oxidoreductase (EC 1.2.1.3, 1.1.1.70), encoded by NZ_CP004372_1_1262271_1260901 or NZ_CP004372_1_2198519_2197092 or NZ_CP004372_1_3537424_3536006 or NZ_CP004372_1_561584_560139 or NZ_CP004372_1_776110_774680. KEGG R01986; MetaNetX MNXR94991.
- H2O + NAD + 4-Aminobutanal -> 2 H+ + NADH + GABA in the cytosol. 4-aminobutanal:NAD+ 1-oxidoreductase (EC 1.2.1.3, 1.1.1.70), encoded by NZ_CP004372_1_1262271_1260901 or NZ_CP004372_1_2198519_2197092 or NZ_CP004372_1_3537424_3536006 or NZ_CP004372_1_561584_560139 or NZ_CP004372_1_776110_774680. KEGG R02549; MetaNetX MNXR95191.
- H2O + NAD + Indoleacetaldehyde <-> 2 H+ + NADH + Indoleacetate in the cytosol. Indole-3-acetaldehyde:NAD+ oxidoreductase (EC 1.2.1.3, 1.1.1.70), encoded by NZ_CP004372_1_1262271_1260901 or NZ_CP004372_1_2198519_2197092 or NZ_CP004372_1_3537424_3536006 or NZ_CP004372_1_561584_560139 or NZ_CP004372_1_776110_774680. KEGG R02678; MetaNetX MNXR95744.
- H2O + NAD + 2-Propyn-1-al <-> 2 H+ + NADH + Propynoate in the cytosol. 2-Propyn-1-al:NAD+ oxidoreductase (EC 1.2.1.3, 1.1.1.70), encoded by NZ_CP004372_1_1262271_1260901 or NZ_CP004372_1_2198519_2197092 or NZ_CP004372_1_3537424_3536006 or NZ_CP004372_1_561584_560139 or NZ_CP004372_1_776110_774680. KEGG R02940; MetaNetX MNXR107839.
- 2 H2O + NAD + Glucurone -> 3 H+ + NADH + D-Glucarate in the cytosol. D-Glucuronolactone:NAD+ oxidoreductase (EC 1.2.1.3, 1.1.1.70), encoded by NZ_CP004372_1_1262271_1260901 or NZ_CP004372_1_2198519_2197092 or NZ_CP004372_1_3537424_3536006 or NZ_CP004372_1_561584_560139 or NZ_CP004372_1_776110_774680. KEGG R02957; MetaNetX MNXR95753.
- H2O + NAD + 4-Trimethylammoniobutanal <-> 2 H+ + NADH + gamma-butyrobetaine in the cytosol. 4-Trimethylammoniobutanal:NAD+ 1-oxidoreductase (EC 1.2.1.47), encoded by NZ_CP004372_1_1262271_1260901 or NZ_CP004372_1_1632611_1631493 or NZ_CP004372_1_2198498_2197077 or NZ_CP004372_1_3537403_3535997 or NZ_CP004372_1_561584_560139 or NZ_CP004372_1_776110_774680. KEGG R03283; MetaNetX MNXR108074.
- H2O + NAD + Protocatechuatealdehyde <-> 2 H+ + NADH + Homoprotocatechuate in the cytosol. 3,4-Dihydroxyphenylacetaldehyde:NAD+ oxidoreductase (EC 1.2.1.3, 1.1.1.70), encoded by NZ_CP004372_1_1262271_1260901 or NZ_CP004372_1_1632638_1631514 or NZ_CP004372_1_2198519_2197092 or NZ_CP004372_1_3537424_3536006 or NZ_CP004372_1_561590_560148 or NZ_CP004372_1_776110_774680. KEGG R03300; MetaNetX MNXR94831.
- H2O + NAD + 3-Oxo-2-methylpropanoate <-> 2 H+ + NADH + Methylmalonate in the cytosol. (S)-Methylmalonate semialdehyde:NAD+ oxidoreductase (EC 1.2.1.3, 1.1.1.70), encoded by NZ_CP004372_1_1262271_1260901 or NZ_CP004372_1_2198519_2197092 or NZ_CP004372_1_3537424_3536006 or NZ_CP004372_1_561584_560139 or NZ_CP004372_1_776110_774680.
- H2O + NAD + Imidazole acetaldehyde <-> 2 H+ + NADH + 4-Imidazoleacetate in the cytosol. Imidazole acetaldehyde:NAD+ oxidoreductase (EC 1.2.1.3, 1.1.1.70), encoded by NZ_CP004372_1_1262271_1260901 or NZ_CP004372_1_2198519_2197092 or NZ_CP004372_1_3537424_3536006 or NZ_CP004372_1_561584_560139 or NZ_CP004372_1_776110_774680. KEGG R04065; MetaNetX MNXR95745.
- H2O + NAD + 3alpha,7alpha-Dihydroxy-5beta-cholestan-26-al <-> 2 H+ + NADH + 3alpha,7alpha-Dihydroxy-5beta-cholestanate in the cytosol. 3alpha,7alpha-Dihydroxy-5beta-cholestan-26-al:NAD+ oxidoreductase (EC 1.2.1.3, 1.1.1.70), encoded by NZ_CP004372_1_1262271_1260901 or NZ_CP004372_1_2198519_2197092 or NZ_CP004372_1_3537424_3536006 or NZ_CP004372_1_561584_560139 or NZ_CP004372_1_776110_774680. KEGG R04506; MetaNetX MNXR108934.
- H2O + NAD + 3,4-Dihydroxymandelaldehyde <-> 2 H+ + NADH + Dihydroxymandelic acid in the cytosol. 3,4-Dihydroxymandelaldehyde:NAD+ oxidoreductase (EC 1.2.1.3, 1.1.1.70), encoded by NZ_CP004372_1_1262271_1260901 or NZ_CP004372_1_1632638_1631514 or NZ_CP004372_1_2198519_2197092 or NZ_CP004372_1_3537424_3536006 or NZ_CP004372_1_561584_560139 or NZ_CP004372_1_776110_774680. KEGG R04882; MetaNetX MNXR109188.
- H2O + NAD + 3-Methoxy-4-hydroxyphenylglycolaldehyde <-> 2 H+ + NADH + Vanillylmandelic acid in the cytosol. 3-Methoxy-4-hydroxyphenylglycolaldehyde:NAD+ oxidoreductase (EC 1.2.1.3, 1.1.1.70), encoded by NZ_CP004372_1_1262271_1260901 or NZ_CP004372_1_1632638_1631514 or NZ_CP004372_1_2198519_2197092 or NZ_CP004372_1_3537424_3536006 or NZ_CP004372_1_561584_560139 or NZ_CP004372_1_776110_774680. KEGG R04891; MetaNetX MNXR109196.
- H2O + NAD + 5-Hydroxyindoleacetaldehyde <-> 2 H+ + NADH + 5-Hydroxyindoleacetate in the cytosol. 5-Hydroxyindoleacetaldehyde:NAD+ oxidoreductase (EC 1.2.1.3, 1.1.1.70), encoded by NZ_CP004372_1_1262271_1260901 or NZ_CP004372_1_2198519_2197092 or NZ_CP004372_1_3537424_3536006 or NZ_CP004372_1_561584_560139 or NZ_CP004372_1_776110_774680. KEGG R04903; MetaNetX MNXR109205.
- H2O + NAD + N4-Acetylaminobutanal <-> 2 H+ + NADH + 4-Acetamidobutanoate in the cytosol. N4-Acetylaminobutanal:NAD+ oxidoreductase (EC 1.2.1.3, 1.1.1.70), encoded by NZ_CP004372_1_1262271_1260901 or NZ_CP004372_1_2198519_2197092 or NZ_CP004372_1_3537424_3536006 or NZ_CP004372_1_561584_560139 or NZ_CP004372_1_776110_774680. KEGG R05050; MetaNetX MNXR101805.
- H2O + NAD + 2-Chloroethanal <-> 2 H+ + NADH + Chloroacetic acid in the cytosol. Chloroacetaldehyde:NAD+ oxidoreductase (EC 1.2.1.3, 1.1.1.70), encoded by NZ_CP004372_1_1262271_1260901 or NZ_CP004372_1_2198519_2197092 or NZ_CP004372_1_3537424_3536006 or NZ_CP004372_1_561584_560139 or NZ_CP004372_1_776110_774680. KEGG R05286; MetaNetX MNXR109457.
- H2O + NAD + Perillaldehyde <-> 2 H+ + NADH + Perillic acid in the cytosol. Aldehyde:NAD+ oxidoreductase (EC 1.2.1.3, 1.1.1.70), encoded by NZ_CP004372_1_1262271_1260901 or NZ_CP004372_1_2198519_2197092 or NZ_CP004372_1_3537424_3536006 or NZ_CP004372_1_561584_560139 or NZ_CP004372_1_776110_774680. KEGG R06366; MetaNetX MNXR110183.
- H2O + NAD + octanal <-> 2 H+ + NADH + octanoate in the cytosol. 1-octanal dehydrogenase (NAD+) (EC 1.2.1.3, 1.1.1.70), encoded by NZ_CP004372_1_1262271_1260901 or NZ_CP004372_1_2198519_2197092 or NZ_CP004372_1_3537424_3536006 or NZ_CP004372_1_561584_560139 or NZ_CP004372_1_776110_774680. MetaNetX MNXR95760.
- H2O + NAD + 1-Octanal <-> 2 H+ + NADH + octanoate in the cytosol. fatty aldehyde dehydrogenase (EC 1.2.1.3, 1.1.1.70), encoded by NZ_CP004372_1_1262271_1260901 or NZ_CP004372_1_2198519_2197092 or NZ_CP004372_1_3537424_3536006 or NZ_CP004372_1_561584_560139 or NZ_CP004372_1_776110_774680.
- 4 O2 + 2 3-Hydroxyanthranilate -> 2 H+ + 2 H2O2 + 2 O2- + Cinnavalininate in the cytosol. Hydorogen-peroxide:hydrogen-peroxide oxidoreductase (EC 1.11.1.6, 1.11.1.21), encoded by NZ_CP004372_1_3104481_3102337.
- H2O + NAD + 3-Butyn-1-al <-> 2 H+ + NADH + 3-Butynoate in the cytosol. 3-Butyn-1-al:NAD+ oxidoreductase (EC 1.2.1.3, 1.1.1.70), encoded by NZ_CP004372_1_1262271_1260901 or NZ_CP004372_1_2198519_2197092 or NZ_CP004372_1_3537424_3536006 or NZ_CP004372_1_561584_560139 or NZ_CP004372_1_776110_774680.